Pathway: Carbon metabolism - Methanosphaera sp. ISO3-F5
KEGG pathway meis01200
Organism: Methanosphaera sp. ISO3-F5 (Prokaryotes > Archaea > Methanobacteriota > Methanosphaera)
Projected from a reference pathway through KEGG orthologs, so not all of it need apply to this organism.
Class: Pathway map

Carbon metabolism is the most basic aspect of life. This map presents an overall view of central carbon metabolism, where the number of carbons is shown for each compound denoted by a circle, excluding a cofactor (CoA, CoM, THF, or THMPT) that is replaced by an asterisk. The map contains carbon utilization pathways of glycolysis (map00010), pentose phosphate pathway (map00030), and citrate cycle (map00020), and six known carbon fixation pathways (map00710 and map00720) as well as some pathways of methane metabolism (map00680). The six carbon fixation pathways are: (1) reductive pentose phosphate cycle (Calvin cycle) in plants and cyanobacteria that perform oxygenic photosynthesis, (2) reductive citrate cycle in photosynthetic green sulfur bacteria and some chemolithoautotrophs, (3) 3-hydroxypropionate bi-cycle in photosynthetic green nonsulfur bacteria, two variants of 4-hydroxybutyrate pathways in Crenarchaeota called (4) hydroxypropionate-hydroxybutyrate cycle and (5) dicarboxylate-hydroxybutyrate cycle, and (6) reductive acetyl-CoA pathway in methanogenic bacteria.

[Methanogenesis, CO2 => methane (module M00567, complete in this genome)]
(1) CO2 <=> Formylmethanofuran. Formylmethanofuran + 2 Oxidized ferredoxin + H2O <=> Methanofuran + 2 Reduced ferredoxin + CO2 + 2 H+ (R03015, EC 1.2.7.12). Catalysed by formylmethanofuran dehydrogenase subunit A: PXD04_05000; formylmethanofuran dehydrogenase subunit B: PXD04_04995; formylmethanofuran dehydrogenase subunit C: PXD04_05005; formylmethanofuran dehydrogenase subunit D: PXD04_04990; 4Fe-4S ferredoxin: PXD04_04985.
(2) Formylmethanofuran => 5-Formyl-5,6,7,8-tetrahydromethanopterin. Formylmethanofuran + 5,6,7,8-Tetrahydromethanopterin <=> Methanofuran + 5-Formyl-5,6,7,8-tetrahydromethanopterin (R03390, EC 2.3.1.101). Catalysed by formylmethanofuran--tetrahydromethanopterin N-formyltransferase: fhcD (PXD04_03210), PXD04_04160.
(3) 5-Formyl-5,6,7,8-tetrahydromethanopterin <=> 5,10-Methenyltetrahydromethanopterin. 5,10-Methenyltetrahydromethanopterin + H2O <=> 5-Formyl-5,6,7,8-tetrahydromethanopterin + H+ (R03464, EC 3.5.4.27). Catalysed by methenyltetrahydromethanopterin cyclohydrolase: mch (PXD04_01400).
(4) 5,10-Methenyltetrahydromethanopterin => 5,10-Methylenetetrahydromethanopterin. 5,10-Methylenetetrahydromethanopterin + Coenzyme F420 + H+ <=> 5,10-Methenyltetrahydromethanopterin + Reduced coenzyme F420 (R04456, EC 1.5.98.1). Catalysed by methylenetetrahydromethanopterin dehydrogenase: PXD04_04700.
(5) 5,10-Methylenetetrahydromethanopterin => 5-Methyl-5,6,7,8-tetrahydromethanopterin. 5,10-Methylenetetrahydromethanopterin + Reduced coenzyme F420 <=> 5-Methyl-5,6,7,8-tetrahydromethanopterin + Coenzyme F420 (R04464, EC 1.5.98.2). Catalysed by 5,10-methylenetetrahydromethanopterin reductase: PXD04_02020.
(6) 5-Methyl-5,6,7,8-tetrahydromethanopterin + Coenzyme M => 2-(Methylthio)ethanesulfonate. 5-Methyl-5,6,7,8-tetrahydromethanopterin + Coenzyme M + 2 Sodium cation(side 1) <=> 5,6,7,8-Tetrahydromethanopterin + 2-(Methylthio)ethanesulfonate + 2 Sodium cation(side 2) (R04347, EC 7.2.1.4). Catalysed by tetrahydromethanopterin S-methyltransferase subunit A: mtrA (PXD04_05320); tetrahydromethanopterin S-methyltransferase subunit B: mtrB (PXD04_05315); tetrahydromethanopterin S-methyltransferase subunit C: mtrC (PXD04_05310); tetrahydromethanopterin S-methyltransferase subunit D: mtrD (PXD04_05305); tetrahydromethanopterin S-methyltransferase subunit E: mtrE (PXD04_05300); tetrahydromethanopterin S-methyltransferase subunit F: PXD04_05325; tetrahydromethanopterin S-methyltransferase subunit G: mtrG (PXD04_05330); tetrahydromethanopterin S-methyltransferase subunit H: mtrH (PXD04_05335).
(7) 2-(Methylthio)ethanesulfonate + Coenzyme B => Methane + Coenzyme M 7-mercaptoheptanoylthreonine-phosphate heterodisulfide. Coenzyme B + 2-(Methylthio)ethanesulfonate <=> Coenzyme M 7-mercaptoheptanoylthreonine-phosphate heterodisulfide + Methane (R04541, EC 2.8.4.1). Catalysed by methyl-coenzyme M reductase alpha subunit: mcrA (PXD04_05405); methyl-coenzyme M reductase beta subunit: mcrB (PXD04_05390); methyl-coenzyme M reductase gamma subunit: mcrG (PXD04_05400).
(8) Coenzyme M 7-mercaptoheptanoylthreonine-phosphate heterodisulfide => Coenzyme B + Coenzyme M. Coenzyme B + Coenzyme M + 2 Oxidized ferredoxin <=> Coenzyme M 7-mercaptoheptanoylthreonine-phosphate heterodisulfide + 2 Reduced ferredoxin + 2 H+ (R11931, EC 1.8.7.3). Catalysed by heterodisulfide reductase subunit A2: PXD04_03135; heterodisulfide reductase subunit B2: hdrB (PXD04_02625); heterodisulfide reductase subunit A1: PXD04_04445; heterodisulfide reductase subunit B1: hdrB (PXD04_04440); heterodisulfide reductase subunit C1: PXD04_04435. Alternatively: Coenzyme M 7-mercaptoheptanoylthreonine-phosphate heterodisulfide + Dihydromethanophenazine <=> Coenzyme B + Coenzyme M + Methanophenazine (R04540, EC 1.8.98.1). Catalysed by heterodisulfide reductase subunit D: PXD04_10700. Alternatively: Coenzyme B + Coenzyme M + 2 Coenzyme F420 + 2 Reduced ferredoxin + 2 H+ <=> Coenzyme M 7-mercaptoheptanoylthreonine-phosphate heterodisulfide + 2 Reduced coenzyme F420 + 2 Oxidized ferredoxin (R11928, EC 1.8.98.4). Catalysed by heterodisulfide reductase subunit A2: PXD04_03135; heterodisulfide reductase subunit B2: hdrB. Alternatively: Coenzyme B + Coenzyme M + 2 Reduced ferredoxin + 2 H+ <=> Coenzyme M 7-mercaptoheptanoylthreonine-phosphate heterodisulfide + 2 Oxidized ferredoxin + 2 Hydrogen (R11943, EC 1.8.98.5). Catalysed by heterodisulfide reductase subunit A2: PXD04_03135; heterodisulfide reductase subunit B2: hdrB; F420-non-reducing hydrogenase large subunit: PXD04_05380; F420-non-reducing hydrogenase iron-sulfur subunit: PXD04_05370, PXD04_07915; F420-non-reducing hydrogenase small subunit: PXD04_05375. Alternatively: Coenzyme B + Coenzyme M + 2 Reduced ferredoxin + 2 CO2 + 2 H+ <=> Coenzyme M 7-mercaptoheptanoylthreonine-phosphate heterodisulfide + 2 Oxidized ferredoxin + 2 Formate (R11944, EC 1.8.98.6). Catalysed by formate dehydrogenase (coenzyme F420) beta subunit: PXD04_07910; heterodisulfide reductase subunit A2: PXD04_03135; heterodisulfide reductase subunit B2: hdrB; F420-non-reducing hydrogenase iron-sulfur subunit: PXD04_05370, PXD04_07915; formate dehydrogenase (coenzyme F420) alpha subunit: PXD04_07905.

[Glycolysis, core module involving three-carbon compounds (module M00002, complete in this genome)]
(1) Glycerone phosphate <=> D-Glyceraldehyde 3-phosphate. D-Glyceraldehyde 3-phosphate <=> Glycerone phosphate (R01015, EC 5.3.1.1). Catalysed by triosephosphate isomerase (TIM): tpiA (PXD04_00195).
(2) D-Glyceraldehyde 3-phosphate <=> 3-Phospho-D-glyceroyl phosphate. D-Glyceraldehyde 3-phosphate + Orthophosphate + NAD+ <=> 3-Phospho-D-glyceroyl phosphate + NADH + H+ (R01061, EC 1.2.1.59). Catalysed by glyceraldehyde-3-phosphate dehydrogenase (NAD(P)+) (phosphorylating): PXD04_00445. Alternatively: D-Glyceraldehyde 3-phosphate + Orthophosphate + NADP+ <=> 3-Phospho-D-glyceroyl phosphate + NADPH + H+ (R01063, EC 1.2.1.59). Catalysed by glyceraldehyde-3-phosphate dehydrogenase (NAD(P)+) (phosphorylating): PXD04_00445.
(3) 3-Phospho-D-glyceroyl phosphate <=> 3-Phospho-D-glycerate. ATP + 3-Phospho-D-glycerate <=> ADP + 3-Phospho-D-glyceroyl phosphate (R01512, EC 2.7.2.3). Catalysed by phosphoglycerate kinase: PXD04_00200.
(4) 3-Phospho-D-glycerate <=> 2-Phospho-D-glycerate. 2-Phospho-D-glycerate <=> 3-Phospho-D-glycerate (R01518, EC 5.4.2.12). Catalysed by 2,3-bisphosphoglycerate-independent phosphoglycerate mutase: PXD04_01020, PXD04_07300.
(5) 2-Phospho-D-glycerate <=> Phosphoenolpyruvate. 2-Phospho-D-glycerate <=> Phosphoenolpyruvate + H2O (R00658, EC 4.2.1.11). Catalysed by enolase 1/2/3: eno (PXD04_08615).
(6) Phosphoenolpyruvate => Pyruvate. ATP + Pyruvate <=> ADP + Phosphoenolpyruvate (R00200, EC 2.7.1.40). Catalysed by pyruvate kinase: pyk (PXD04_08520).

[Incomplete reductive citrate cycle, acetyl-CoA => oxoglutarate (module M00620, complete in this genome)]
(1) Acetyl-CoA <=> Pyruvate. 2 Reduced ferredoxin + Acetyl-CoA + CO2 + 2 H+ <=> 2 Oxidized ferredoxin + Pyruvate + CoA (R01196, EC 1.2.7.1, 1.2.7.11). Catalysed by pyruvate ferredoxin oxidoreductase alpha subunit: porA (PXD04_05470); pyruvate ferredoxin oxidoreductase beta subunit: porB (PXD04_05475); pyruvate ferredoxin oxidoreductase delta subunit: porD (PXD04_05465); pyruvate ferredoxin oxidoreductase gamma subunit: PXD04_05460; 2-oxoglutarate/2-oxoacid ferredoxin oxidoreductase subunit alpha: PXD04_00125; 2-oxoglutarate/2-oxoacid ferredoxin oxidoreductase subunit beta: PXD04_00130.
(2) Pyruvate => Oxaloacetate. ATP + Pyruvate + HCO3- <=> ADP + Orthophosphate + Oxaloacetate (R00344, EC 6.4.1.1). Catalysed by pyruvate carboxylase subunit A: PXD04_10460; pyruvate carboxylase subunit B: oadA (PXD04_01765).
(3) Oxaloacetate <=> (S)-Malate. (S)-Malate + NAD+ <=> Oxaloacetate + NADH + H+ (R00342, EC 1.1.1.37). Catalysed by malate dehydrogenase: PXD04_06090.
(4) (S)-Malate <=> Fumarate. (S)-Malate <=> Fumarate + H2O (R01082, EC 4.2.1.2). Catalysed by fumarate hydratase subunit alpha: PXD04_05510; fumarate hydratase subunit beta: PXD04_07375.
(5) Fumarate <=> Succinate. Fumarate + Coenzyme M + Coenzyme B <=> Succinate + Coenzyme M 7-mercaptoheptanoylthreonine-phosphate heterodisulfide (R10660, EC 1.3.4.1). Catalysed by fumarate reductase (CoM/CoB) subunit A: tfrA (PXD04_04780); fumarate reductase (CoM/CoB) subunit B: tfrB (PXD04_02390).
(6) Succinate <=> Succinyl-CoA. ATP + Succinate + CoA <=> ADP + Orthophosphate + Succinyl-CoA (R00405, EC 6.2.1.5). Catalysed by succinyl-CoA synthetase alpha subunit: sucD (PXD04_06490); succinyl-CoA synthetase beta subunit: sucC (PXD04_00140).
(7) Succinyl-CoA <=> 2-Oxoglutarate. 2 Reduced ferredoxin + Succinyl-CoA + CO2 + 2 H+ <=> 2 Oxidized ferredoxin + 2-Oxoglutarate + CoA (R01197, EC 1.2.7.11, 1.2.7.3). Catalysed by 2-oxoglutarate/2-oxoacid ferredoxin oxidoreductase subunit alpha: PXD04_00125; 2-oxoglutarate/2-oxoacid ferredoxin oxidoreductase subunit beta: PXD04_00130; 2-oxoglutarate ferredoxin oxidoreductase subunit delta: PXD04_00120; 2-oxoglutarate ferredoxin oxidoreductase subunit gamma: PXD04_00135.

[Pentose phosphate pathway, archaea, fructose-6P => ribose-5P (module M00580, complete in this genome)]
(1) D-Fructose 6-phosphate <=> D-arabino-Hex-3-ulose 6-phosphate. D-arabino-Hex-3-ulose 6-phosphate <=> D-Fructose 6-phosphate (R05339, EC 5.3.1.27). Catalysed by 6-phospho-3-hexuloisomerase: hxlB (PXD04_05015).
(2) D-arabino-Hex-3-ulose 6-phosphate <=> D-Ribulose 5-phosphate. D-Ribulose 5-phosphate + Formaldehyde <=> D-arabino-Hex-3-ulose 6-phosphate (R05338, EC 4.1.2.43). Catalysed by 3-hexulose-6-phosphate synthase: PXD04_00360; bifunctional enzyme Fae/Hps: PXD04_03250.
(3) D-Ribulose 5-phosphate <=> D-Ribose 5-phosphate. D-Ribose 5-phosphate <=> D-Ribulose 5-phosphate (R01056, EC 5.3.1.6). Catalysed by ribose 5-phosphate isomerase A: rpiA (PXD04_10980).

[Cysteine biosynthesis, serine => cysteine (module M00021, complete in this genome)]
(1) L-Serine => O-Acetyl-L-serine. L-Serine + Acetyl-CoA <=> O-Acetyl-L-serine + CoA (R00586, EC 2.3.1.30). Catalysed by serine O-acetyltransferase: cysE (PXD04_07325).
(2) O-Acetyl-L-serine + Hydrogen sulfide => L-Cysteine. O-Acetyl-L-serine + Hydrogen sulfide <=> L-Cysteine + Acetate (R00897, EC 2.5.1.47). Catalysed by cysteine synthase: PXD04_02615, cysK (PXD04_07330).

[Reductive citrate cycle (Arnon-Buchanan cycle) (module M00173, partly present)]
(1) Acetyl-CoA <=> Pyruvate. Reaction R01196 (porA, porB, porD, PXD04_05460, PXD04_00125, PXD04_00130), as in step 1 of module M00620.
(2) Pyruvate => Phosphoenolpyruvate. ATP + Pyruvate + H2O <=> AMP + Phosphoenolpyruvate + Orthophosphate (R00199, EC 2.7.9.2). Catalysed by pyruvate, water dikinase: ppsA (PXD04_05435).
(3) Phosphoenolpyruvate => Oxaloacetate. Reaction R00345. No gene is listed for this step.
- Alternative to steps 2-3: Pyruvate => Oxaloacetate. Reaction R00344 (PXD04_10460, oadA), as in step 2 of module M00620.
(4) Oxaloacetate <=> (S)-Malate. Reaction R00342 (PXD04_06090), as in step 3 of module M00620.
(5) (S)-Malate <=> Fumarate. Reaction R01082 (PXD04_05510, PXD04_07375), as in step 4 of module M00620.
(6) Fumarate <=> Succinate. Quinone + Succinate <=> Hydroquinone + Fumarate (R02164, EC 1.3.5.1). Catalysed by succinate dehydrogenase flavoprotein subunit: PXD04_08025; succinate dehydrogenase iron-sulfur subunit: PXD04_08030.
(7) Succinate <=> Succinyl-CoA. Reaction R00405 (sucD, sucC), as in step 6 of module M00620.
(8) Succinyl-CoA <=> 2-Oxoglutarate. Reaction R01197 (PXD04_00125, PXD04_00130, PXD04_00120, PXD04_00135), as in step 7 of module M00620.
(9) 2-Oxoglutarate <=> Isocitrate. Reaction R00267. No gene is listed for this step.
(10) Isocitrate => cis-Aconitate. Reaction R01900. No gene is listed for this step.
(11) cis-Aconitate => Citrate. Reaction R01325. No gene is listed for this step.
(12) Citrate => (3S)-Citryl-CoA. Reaction R01322. No gene is listed for this step.
(13) (3S)-Citryl-CoA => Oxaloacetate + Acetyl-CoA. Reaction R00354. No gene is listed for this step.

[Serine biosynthesis, glycerate-3P => serine (module M00020, partly present)]
(1) 3-Phospho-D-glycerate => 3-Phosphonooxypyruvate. 3-Phospho-D-glycerate + NAD+ <=> 3-Phosphonooxypyruvate + NADH + H+ (R01513, EC 1.1.1.95). Catalysed by D-3-phosphoglycerate dehydrogenase / 2-oxoglutarate reductase: serA (PXD04_01935).
(2) 3-Phosphonooxypyruvate => O-Phospho-L-serine. Reaction R04173. No gene is listed for this step.
(3) O-Phospho-L-serine => L-Serine. O-Phospho-L-serine + H2O <=> L-Serine + Orthophosphate (R00582, EC 3.1.3.3). Catalysed by phosphoserine phosphatase: serB (PXD04_02140).

[Further reactions]
- Acetoacetyl-CoA <=> Acetyl-CoA. 2 Acetyl-CoA <=> CoA + Acetoacetyl-CoA (R00238, EC 2.3.1.9). Catalysed by acetyl-CoA C-acetyltransferase: PXD04_04400.
- D-Glyceraldehyde 3-phosphate + Glycerone phosphate <=> D-Fructose 1,6-bisphosphate. D-Fructose 1,6-bisphosphate <=> Glycerone phosphate + D-Glyceraldehyde 3-phosphate (R01068, EC 4.1.2.13). Catalysed by fructose 1,6-bisphosphate aldolase/phosphatase: fbp (PXD04_06075); fructose-bisphosphate aldolase / 2-amino-3,7-dideoxy-D-threo-hept-6-ulosonate synthase: PXD04_04260.
- D-Fructose 1,6-bisphosphate => D-Fructose 6-phosphate. D-Fructose 1,6-bisphosphate + H2O <=> D-Fructose 6-phosphate + Orthophosphate (R00762, EC 3.1.3.11). Catalysed by fructose 1,6-bisphosphate aldolase/phosphatase: fbp.
- Glycine => L-Serine. 5,10-Methylenetetrahydrofolate + Glycine + H2O <=> Tetrahydrofolate + L-Serine (R00945, EC 2.1.2.1). Catalysed by glycine hydroxymethyltransferase: glyA (PXD04_03130).
- Glycine => Ammonia. Glycine + Tetrahydrofolate + NAD+ <=> 5,10-Methylenetetrahydrofolate + Ammonia + CO2 + NADH + H+ (R01221, EC 1.4.1.27). Catalysed by dihydrolipoyl dehydrogenase: PXD04_02245.
- Acetate => Acetyl-CoA. ATP + Acetate + CoA <=> AMP + Diphosphate + Acetyl-CoA (R00235, EC 6.2.1.1). Catalysed by acetyl-CoA synthetase: PXD04_05095.
- 2-Dehydro-3-deoxy-D-gluconate => 2-Dehydro-3-deoxy-6-phospho-D-gluconate. ATP + 2-Dehydro-3-deoxy-D-gluconate <=> ADP + 2-Dehydro-3-deoxy-6-phospho-D-gluconate (R01541, EC 2.7.1.45). Catalysed by 2-dehydro-3-deoxygluconokinase: PXD04_06755.
- Dihydrolipoylprotein => Lipoylprotein. Dihydrolipoylprotein + NAD+ <=> Lipoylprotein + NADH + H+ (R03815, EC 1.8.1.4). Catalysed by dihydrolipoyl dehydrogenase: PXD04_02245.
- Methanol => 2-(Methylthio)ethanesulfonate. Methanol + Coenzyme M <=> 2-(Methylthio)ethanesulfonate + H2O (R09098, EC 2.1.1.246, 2.1.1.90). Catalysed by methanol---5-hydroxybenzimidazolylcobamide Co-methyltransferase: PXD04_04795, PXD04_04805, PXD04_09505; [methyl-Co(III) methanol/glycine betaine-specific corrinoid protein]:coenzyme M methyltransferase: mtaA (PXD04_02420), PXD04_04500, PXD04_04505, PXD04_04790, PXD04_08395; methanol corrinoid protein: mtaC (PXD04_04800), mtaC (PXD04_04810), mtaC (PXD04_09500).
- D-Ribose 5-phosphate <=> 5-Phospho-alpha-D-ribose 1-diphosphate. ATP + D-Ribose 5-phosphate <=> AMP + 5-Phospho-alpha-D-ribose 1-diphosphate (R01049, EC 2.7.6.1). Catalysed by ribose-phosphate pyrophosphokinase: PXD04_01440.
- Pyruvate => Acetyl-CoA. Pyruvate + CoA + NAD+ <=> Acetyl-CoA + CO2 + NADH + H+ (R00209, EC 1.2.1.104). Catalysed by dihydrolipoyl dehydrogenase: PXD04_02245.
- (S)-3-Hydroxybutanoyl-CoA <=> Acetoacetyl-CoA. (S)-3-Hydroxybutanoyl-CoA + NADP+ <=> Acetoacetyl-CoA + NADPH + H+ (R01976, EC 1.1.1.157). Catalysed by 3-hydroxybutyryl-CoA dehydrogenase: PXD04_10875.
- 2-Oxoglutarate => Succinyl-CoA. 2-Oxoglutarate + CoA + NAD+ <=> Succinyl-CoA + CO2 + NADH + H+ (R08549, EC 1.2.1.105). Catalysed by dihydrolipoyl dehydrogenase: PXD04_02245.
- Formylmethanofuran => Formate. Formylmethanofuran + H2O <=> Formate + Methanofuran (R08060, EC 1.2.7.12). Catalysed by formylmethanofuran dehydrogenase subunit A: PXD04_05000; formylmethanofuran dehydrogenase subunit B: PXD04_04995; formylmethanofuran dehydrogenase subunit C: PXD04_05005; formylmethanofuran dehydrogenase subunit D: PXD04_04990; 4Fe-4S ferredoxin: PXD04_04985.
- Formate => CO2. Formate + Coenzyme F420 <=> CO2 + Reduced coenzyme F420 (R10797, EC 1.17.98.3). Catalysed by formate dehydrogenase (coenzyme F420) beta subunit: PXD04_07910; formate dehydrogenase (coenzyme F420) alpha subunit: PXD04_07905.
- Links Coenzyme M + 5-Methyl-H4SPT and 2-(Methylthio)ethanesulfonate + Tetrahydrosarcinapterin. 5-Methyl-H4SPT + Coenzyme M + 2 Sodium cation(side 1) <=> Tetrahydrosarcinapterin + 2-(Methylthio)ethanesulfonate + 2 Sodium cation(side 2) (R12291, EC 7.2.1.4). Catalysed by tetrahydromethanopterin S-methyltransferase subunit A: mtrA; tetrahydromethanopterin S-methyltransferase subunit B: mtrB; tetrahydromethanopterin S-methyltransferase subunit C: mtrC; tetrahydromethanopterin S-methyltransferase subunit D: mtrD; tetrahydromethanopterin S-methyltransferase subunit E: mtrE; tetrahydromethanopterin S-methyltransferase subunit F: PXD04_05325; tetrahydromethanopterin S-methyltransferase subunit G: mtrG; tetrahydromethanopterin S-methyltransferase subunit H: mtrH.
- Formaldehyde => 5,10-Methylenetetrahydromethanopterin. 5,6,7,8-Tetrahydromethanopterin + Formaldehyde <=> 5,10-Methylenetetrahydromethanopterin + H2O (R08058, EC 4.2.1.147). Catalysed by bifunctional enzyme Fae/Hps: PXD04_03250.

[Modules complete in this genome]
- Cysteine biosynthesis, serine => cysteine (M00021)
- Methanogenesis, methanol => methane (M00356)
- Glycolysis, core module involving three-carbon compounds (M00002)
- PRPP biosynthesis, ribose-5P => PRPP (M00005)
- Incomplete reductive citrate cycle, acetyl-CoA => oxoglutarate (M00620)
- Methanogenesis, CO2 => methane (M00567)
- Pentose phosphate pathway, archaea, fructose-6P => ribose-5P (M00580)
- Pyruvate oxidation, pyruvate => acetyl-CoA (M00307)
